blankName (saracardoso/Metabolic_Models): Fatty acid activation (cytosolic)
Organism: Homo sapiens
67 reactions and 17 genes.

reaction | equation | compartment | EC | gene rule | PMID
MAR00156 | AMP + butyryl-CoA + PPi <=> ATP + butyrate + CoA | cytosol | 6.2.1.2 | ACSM3 or ACSM2B or ACSM1 or ACSM5 or ACSM2A or ACSM4 | -
MAR00165 | AMP + pentanoyl-CoA + PPi <=> ATP + CoA + valeric acid | cytosol | 6.2.1.2 | ACSM3 or ACSM2B or ACSM1 or ACSM5 or ACSM2A or ACSM4 | -
MAR00168 | AMP + hexanoyl-CoA + PPi <=> ATP + CoA + hexanoic acid | cytosol | 6.2.1.2 | ACSM3 or ACSM2B or ACSM1 or ACSM5 or ACSM2A or ACSM4 | -
MAR00171 | AMP + heptanoyl-CoA + PPi => ATP + CoA + heptylic acid | cytosol | 6.2.1.2 | ACSM3 or ACSM2B or ACSM1 or ACSM5 or ACSM2A or ACSM4 | - Closed in the default model.
MAR00174 | AMP + octanoyl-CoA + PPi <=> ATP + CoA + octanoic acid | cytosol | 6.2.1.2 | ACSM3 or ACSM2B or ACSM1 or ACSM5 or ACSM2A or ACSM4 | -
MAR00177 | AMP + nonanoyl-CoA + PPi => ATP + CoA + nonanoic acid | cytosol | 6.2.1.2 | ACSM3 or ACSM2B or ACSM1 or ACSM5 or ACSM2A or ACSM4 | - Closed in the default model.
MAR00180 | AMP + decanoyl-CoA + PPi => ATP + CoA + decanoic acid | cytosol | 6.2.1.2 | ACSM3 or ACSM2B or ACSM1 or ACSM5 or ACSM2A or ACSM4 | - Closed in the default model.
MAR00184 | AMP + PPi + undecanoyl-CoA => ATP + CoA + undecylic acid | cytosol | 6.2.1.2 | ACSM3 or ACSM2B or ACSM1 or ACSM5 or ACSM2A or ACSM4 | - Closed in the default model.
MAR00188 | AMP + lauroyl-CoA + PPi <=> ATP + CoA + lauric acid | cytosol | 6.2.1.3 | ACSL4 or ACSBG1 or ACSL3 or ACSBG2 or SLC27A2 or ACSL1 or ACSL6 or ACSL5 or MEIKIN | -
MAR00192 | AMP + PPi + tridecanoyl-CoA => ATP + CoA + tridecylic acid | cytosol | 6.2.1.3 | ACSL4 or ACSBG1 or ACSL3 or ACSBG2 or SLC27A2 or ACSL1 or ACSL6 or ACSL5 or MEIKIN | - Closed in the default model.
MAR00196 | AMP + myristoyl-CoA + PPi => ATP + CoA + myristic acid | cytosol | 6.2.1.3 | ACSL4 or ACSBG1 or ACSL3 or ACSBG2 or SLC27A2 or ACSL1 or ACSL6 or ACSL5 or MEIKIN | - Closed in the default model.
MAR00200 | (9E)-tetradecenoic acid + ATP + CoA <=> (9E)-tetradecenoyl-CoA + AMP + PPi | cytosol | 6.2.1.3 | ACSL4 or ACSBG1 or ACSL3 or ACSBG2 or SLC27A2 or ACSL1 or ACSL6 or ACSL5 or MEIKIN | -
MAR00204 | (7Z)-tetradecenoic acid + ATP + CoA => (7Z)-tetradecenoyl-CoA + AMP + PPi | cytosol | 6.2.1.3 | ACSL4 or ACSBG1 or ACSL3 or ACSBG2 or SLC27A2 or ACSL1 or ACSL6 or ACSL5 or MEIKIN | - Closed in the default model.
MAR00209 | 5-tetradecenoyl-CoA + AMP + PPi <=> ATP + CoA + physeteric acid | cytosol | 6.2.1.3 | ACSL4 or ACSBG1 or ACSL3 or ACSBG2 or SLC27A2 or ACSL1 or ACSL6 or ACSL5 or MEIKIN | -
MAR00213 | AMP + pentadecanoyl-CoA + PPi <=> ATP + CoA + pentadecylic acid | cytosol | 6.2.1.3 | ACSL4 or ACSBG1 or ACSL3 or ACSBG2 or SLC27A2 or ACSL1 or ACSL6 or ACSL5 or MEIKIN | -
MAR00217 | AMP + palmitoyl-CoA + PPi <=> ATP + CoA + palmitate | cytosol | 6.2.1.3 | ACSL4 or ACSBG1 or ACSL3 or ACSBG2 or SLC27A2 or ACSL1 or ACSL6 or ACSL5 or MEIKIN | 8584017, 10548543, 17379924, 17681178, 10548543
MAR00226 | AMP + palmitoleoyl-CoA + PPi <=> ATP + CoA + palmitolate | cytosol | 6.2.1.3 | ACSL4 or ACSBG1 or ACSL3 or ACSBG2 or SLC27A2 or ACSL1 or ACSL6 or ACSL5 or MEIKIN | 8584017, 9784915, 10479480
MAR00233 | 7-hexadecenoyl-CoA + AMP + PPi => 7-palmitoleic acid + ATP + CoA | cytosol | 6.2.1.3 | ACSL4 or ACSBG1 or ACSL3 or ACSBG2 or SLC27A2 or ACSL1 or ACSL6 or ACSL5 or MEIKIN | - Closed in the default model.
MAR00237 | AMP + heptadecanoyl-CoA + PPi <=> ATP + CoA + margaric acid | cytosol | 6.2.1.3 | ACSL4 or ACSBG1 or ACSL3 or ACSBG2 or SLC27A2 or ACSL1 or ACSL6 or ACSL5 or MEIKIN | -
MAR00241 | (10Z)-heptadecenoic acid + ATP + CoA <=> (10Z)-heptadecenoyl-CoA + AMP + PPi | cytosol | 6.2.1.3 | ACSL4 or ACSBG1 or ACSL3 or ACSBG2 or SLC27A2 or ACSL1 or ACSL6 or ACSL5 or MEIKIN | -
MAR00245 | 9-heptadecenoyl-CoA + AMP + PPi => 9-heptadecylenic acid + ATP + CoA | cytosol | 6.2.1.3 | ACSL4 or ACSBG1 or ACSL3 or ACSBG2 or SLC27A2 or ACSL1 or ACSL6 or ACSL5 or MEIKIN | - Closed in the default model.
MAR00249 | AMP + PPi + stearoyl-CoA => ATP + CoA + stearate | cytosol | 6.2.1.3 | ACSL4 or ACSBG1 or ACOT2 or ACSL3 or ACSBG2 or SLC27A2 or ACSL1 or ACSL6 or ACOT4 or ACSL5 or MEIKIN | 8584017 Closed in the default model.
MAR00255 | (13Z)-octadecenoic acid + ATP + CoA => (13Z)-octadecenoyl-CoA + AMP + PPi | cytosol | 6.2.1.3 | ACSL4 or ACSBG1 or ACSL3 or ACSBG2 or SLC27A2 or ACSL1 or ACSL6 or ACSL5 or MEIKIN | - Closed in the default model.
MAR00271 | (13Z)-octadecenoyl-CoA + AMP + PPi => (7Z)-octadecenoic acid + ATP + CoA | cytosol | 6.2.1.3 | ACSL4 or ACSBG1 or ACSL3 or ACSBG2 or SLC27A2 or ACSL1 or ACSL6 or ACSL5 or MEIKIN | - Closed in the default model.
MAR00259 | AMP + cis-vaccenoyl-CoA + PPi <=> ATP + cis-vaccenic acid + CoA | cytosol | 6.2.1.3 | ACSL4 or ACSBG1 or ACSL3 or ACSBG2 or SLC27A2 or ACSL1 or ACSL6 or ACSL5 or MEIKIN | -
MAR00263 | ATP + CoA + oleate => AMP + oleoyl-CoA + PPi | cytosol | 6.2.1.3 | ACSL4 or ACSBG1 or ACSL3 or ACSBG2 or SLC27A2 or ACSL1 or ACSL6 or ACSL5 or MEIKIN | 8584017 Closed in the default model.
MAR00267 | (9E)-octadecenoyl-CoA + AMP + PPi => ATP + CoA + elaidate | cytosol | 6.2.1.3 | ACSL4 or ACSBG1 or ACSL3 or ACSBG2 or SLC27A2 or ACSL1 or ACSL6 or ACSL5 or MEIKIN | - Closed in the default model.
MAR00275 | (6Z,9Z)-octadecadienoic acid + ATP + CoA => (6Z,9Z)-octadecadienoyl-CoA + AMP + PPi | cytosol | 6.2.1.3 | ACSL4 or ACSBG1 or ACSL3 or ACSBG2 or SLC27A2 or ACSL1 or ACSL6 or ACSL5 or MEIKIN | - Closed in the default model.
MAR00279 | AMP + nonadecanoyl-CoA + PPi => ATP + CoA + nonadecylic acid | cytosol | 6.2.1.3 | ACSL4 or ACSBG1 or ACSL3 or ACSBG2 or SLC27A2 or ACSL1 or ACSL6 or ACSL5 or MEIKIN | - Closed in the default model.
MAR00283 | AMP + eicosanoyl-CoA + PPi <=> ATP + CoA + eicosanoate | cytosol | 6.2.1.3 | ACSL4 or ACSBG1 or ACSL3 or ACSBG2 or SLC27A2 or ACSL1 or ACSL6 or ACSL5 or MEIKIN | -
MAR00289 | (13Z)-eicosenoic acid + ATP + CoA <=> (13Z)-eicosenoyl-CoA + AMP + PPi | cytosol | 6.2.1.3 | ACSL4 or ACSBG1 or ACSL3 or ACSBG2 or SLC27A2 or ACSL1 or ACSL6 or ACSL5 or MEIKIN | -
MAR00293 | (11Z)-eicosenoyl-CoA + AMP + PPi <=> ATP + cis-gondoic acid + CoA | cytosol | 6.2.1.3 | ACSL4 or ACSBG1 or ACSL3 or ACSBG2 or SLC27A2 or ACSL1 or ACSL6 or ACSL5 or MEIKIN | -
MAR00297 | 9-eicosenoic acid + ATP + CoA <=> 9-eicosenoyl-CoA + AMP + PPi | cytosol | 6.2.1.3 | ACSL4 or ACSBG1 or ACSL3 or ACSBG2 or SLC27A2 or ACSL1 or ACSL6 or ACSL5 or MEIKIN | -
MAR00301 | (8Z,11Z)-eicosadienoyl-CoA + AMP + PPi => 8,11-eicosadienoic acid + ATP + CoA | cytosol | 6.2.1.3 | ACSL4 or ACSBG1 or ACSL3 or ACSBG2 or SLC27A2 or ACSL1 or ACSL6 or ACSL5 or MEIKIN | - Closed in the default model.
MAR00305 | (5Z,8Z,11Z)-eicosatrienoyl-CoA + AMP + PPi <=> ATP + CoA + mead acid | cytosol | 6.2.1.3 | ACSL4 or ACSBG1 or ACSL3 or ACSBG2 or SLC27A2 or ACSL1 or ACSL6 or ACSL5 or MEIKIN | -
MAR00309 | AMP + heneicosanoyl-CoA + PPi <=> ATP + CoA + henicosanoic acid | cytosol | 6.2.1.3 | ACSL4 or ACSBG1 or ACSL3 or ACSBG2 or SLC27A2 or ACSL1 or ACSL6 or ACSL5 or MEIKIN | -
MAR00313 | AMP + docosanoyl-CoA + PPi <=> ATP + behenic acid + CoA | cytosol | 6.2.1.3 | ACSL4 or ACSBG1 or ACSL3 or ACSBG2 or SLC27A2 or ACSL1 or ACSL6 or ACSL5 or MEIKIN | -
MAR00319 | (13Z)-docosenoyl-CoA + AMP + PPi <=> ATP + cis-erucic acid + CoA | cytosol | 6.2.1.3 | ACSL4 or ACSBG1 or ACSL3 or ACSBG2 or SLC27A2 or ACSL1 or ACSL6 or ACSL5 or MEIKIN | -
MAR00323 | (11Z)-docosenoyl-CoA + AMP + PPi <=> ATP + cis-cetoleic acid + CoA | cytosol | 6.2.1.3 | ACSL4 or ACSBG1 or ACSL3 or ACSBG2 or SLC27A2 or ACSL1 or ACSL6 or ACSL5 or MEIKIN | -
MAR00327 | AMP + PPi + tricosanoyl-CoA <=> ATP + CoA + tricosanoic acid | cytosol | 6.2.1.3 | ACSL4 or ACSBG1 or ACSL3 or ACSBG2 or SLC27A2 or ACSL1 or ACSL6 or ACSL5 or MEIKIN | -
MAR00331 | AMP + PPi + tetracosanoyl-CoA => ATP + CoA + lignocerate | cytosol | 6.2.1.3 | ACSL4 or ACSBG1 or ACSL3 or ACSBG2 or SLC27A2 or ACSL1 or ACSL6 or ACSL5 or MEIKIN | - Closed in the default model.
MAR00337 | (15Z)-tetracosenoyl-CoA + AMP + PPi <=> ATP + CoA + nervonic acid | cytosol | 6.2.1.3 | ACSL4 or ACSBG1 or ACSL3 or ACSBG2 or SLC27A2 or ACSL1 or ACSL6 or ACSL5 or MEIKIN | -
MAR00341 | AMP + hexacosanoyl-CoA + PPi <=> ATP + cerotic acid + CoA | cytosol | 6.2.1.3 | ACSL4 or ACSBG1 or ACSL3 or ACSBG2 or SLC27A2 or ACSL1 or ACSL6 or ACSL5 or MEIKIN | -
MAR00345 | AMP + hexacosenoyl-CoA + PPi => ATP + CoA + ximenic acid | cytosol | 6.2.1.3 | ACSL4 or ACSBG1 or ACSL3 or ACSBG2 or SLC27A2 or ACSL1 or ACSL6 or ACSL5 or MEIKIN | - Closed in the default model.
MAR00349 | AMP + linolenoyl-CoA + PPi <=> ATP + CoA + linolenate | cytosol | 6.2.1.3 | ACSL4 or ACSBG1 or ACSL3 or ACSBG2 or SLC27A2 or ACSL1 or ACSL6 or ACSL5 or MEIKIN | -
MAR00353 | (6Z,9Z,12Z,15Z)-octadecatetraenoyl-CoA + AMP + PPi => ATP + CoA + stearidonic acid | cytosol | 6.2.1.3 | ACSL4 or ACSBG1 or ACSL3 or ACSBG2 or SLC27A2 or ACSL1 or ACSL6 or ACSL5 or MEIKIN | - Closed in the default model.
MAR00357 | (8Z,11Z,14Z,17Z)-eicosatetraenoyl-CoA + AMP + PPi => ATP + CoA + omega-3-arachidonic acid | cytosol | 6.2.1.3 | ACSL4 or ACSBG1 or ACSL3 or ACSBG2 or SLC27A2 or ACSL1 or ACSL6 or ACSL5 or MEIKIN | - Closed in the default model.
MAR00361 | (5Z,8Z,11Z,14Z,17Z)-eicosapentaenoyl-CoA + AMP + PPi => ATP + CoA + EPA | cytosol | 6.2.1.3 | ACSL4 or ACSBG1 or ACSL3 or ACSBG2 or SLC27A2 or ACSL1 or ACSL6 or ACSL5 or MEIKIN | 10479480, 9784915, 10479480, 9784915 Closed in the default model.
MAR00365 | (7Z,10Z,13Z,16Z,19Z)-docosapentaenoyl-CoA + AMP + PPi <=> ATP + CoA + DPA | cytosol | 6.2.1.3 | ACSL4 or ACSBG1 or ACSL3 or ACSBG2 or SLC27A2 or ACSL1 or ACSL6 or ACSL5 or MEIKIN | -
MAR00369 | (9Z,12Z,15Z,18Z,21Z)-TPA + ATP + CoA <=> (9Z,12Z,15Z,18Z,21Z)-tetracosapentaenoyl-CoA + AMP + PPi | cytosol | 6.2.1.3 | ACSL4 or ACSBG1 or ACSL3 or ACSBG2 or SLC27A2 or ACSL1 or ACSL6 or ACSL5 or MEIKIN | -
MAR00373 | (6Z,9Z,12Z,15Z,18Z,21Z)-THA + ATP + CoA => (6Z,9Z,12Z,15Z,18Z,21Z)-tetracosahexaenoyl-CoA + AMP + PPi | cytosol | 6.2.1.3 | ACSL4 or ACSBG1 or ACSL3 or ACSBG2 or SLC27A2 or ACSL1 or ACSL6 or ACSL5 or MEIKIN | 9784915, 9784915 Closed in the default model.
MAR00377 | (4Z,7Z,10Z,13Z,16Z,19Z)-docosahexaenoyl-CoA + AMP + PPi <=> ATP + CoA + DHA | cytosol | 6.2.1.3 | ACSL4 or ACSBG1 or ACSL3 or ACSBG2 or SLC27A2 or ACSL1 or ACSL6 or ACSL5 or MEIKIN | -
MAR00381 | (11Z,14Z,17Z)-eicosatrienoic acid + ATP + CoA <=> (11Z,14Z,17Z)-eicosatrienoyl-CoA + AMP + PPi | cytosol | 6.2.1.3 | ACSL4 or ACSBG1 or ACSL3 or ACSBG2 or SLC27A2 or ACSL1 or ACSL6 or ACSL5 or MEIKIN | -
MAR00385 | 13,16,19-docosatrienoic acid + ATP + CoA <=> 13,16,19-docosatrienoyl-CoA + AMP + PPi | cytosol | 6.2.1.3 | ACSL4 or ACSBG1 or ACSL3 or ACSBG2 or SLC27A2 or ACSL1 or ACSL6 or ACSL5 or MEIKIN | -
MAR00389 | 10,13,16,19-docosatetraenoic acid + ATP + CoA => 10,13,16,19-docosatetraenoyl-CoA + AMP + PPi | cytosol | 6.2.1.3 | ACSL4 or ACSBG1 or ACSL3 or ACSBG2 or SLC27A2 or ACSL1 or ACSL6 or ACSL5 or MEIKIN | - Closed in the default model.
MAR00393 | 12,15,18,21-tetracosatetraenoic acid + ATP + CoA <=> 12,15,18,21-tetracosatetraenoyl-CoA + AMP + PPi | cytosol | 6.2.1.3 | ACSL4 or ACSBG1 or ACSL3 or ACSBG2 or SLC27A2 or ACSL1 or ACSL6 or ACSL5 or MEIKIN | -
MAR00397 | AMP + linoleoyl-CoA + PPi => ATP + CoA + linoleate | cytosol | 6.2.1.3 | ACSL4 or ACSBG1 or ACSL3 or ACSBG2 or SLC27A2 or ACSL1 or ACSL6 or ACSL5 or MEIKIN | 8584017 Closed in the default model.
MAR00401 | AMP + gamma-linolenoyl-CoA + PPi <=> ATP + CoA + gamma-linolenate | cytosol | 6.2.1.3 | ACSL4 or ACSBG1 or ACSL3 or ACSBG2 or SLC27A2 or ACSL1 or ACSL6 or ACSL5 or MEIKIN | 8584017
MAR00405 | AMP + dihomo-gamma-linolenoyl-CoA + PPi <=> ATP + CoA + dihomo-gamma-linolenate | cytosol | 6.2.1.3 | ACSL4 or ACSBG1 or ACSL3 or ACSBG2 or SLC27A2 or ACSL1 or ACSL6 or ACSL5 or MEIKIN | -
MAR00409 | AMP + arachidonyl-CoA + PPi => arachidonate + ATP + CoA | cytosol | 6.2.1.3 | ACSL4 or ACSBG1 or ACSL3 or ACSBG2 or SLC27A2 or ACSL1 or ACSL6 or ACSL5 or MEIKIN | 8584017, 12525535, 11889465 Closed in the default model.
MAR00413 | (7Z,10Z,13Z,16Z)-docosatetraenoyl-CoA + AMP + PPi <=> adrenic acid + ATP + CoA | cytosol | 6.2.1.3 | ACSL4 or ACSBG1 or ACSL3 or ACSBG2 or SLC27A2 or ACSL1 or ACSL6 or ACSL5 or MEIKIN | -
MAR00417 | (9Z,12Z,15Z,18Z)-TTA + ATP + CoA => (9Z,12Z,15Z,18Z)-tetracosatetraenoyl-CoA + AMP + PPi | cytosol | 6.2.1.3 | ACSL4 or ACSBG1 or ACSL3 or ACSBG2 or SLC27A2 or ACSL1 or ACSL6 or ACSL5 or MEIKIN | - Closed in the default model.
MAR00421 | (6Z,9Z,12Z,15Z,18Z)-TPA + ATP + CoA <=> (6Z,9Z,12Z,15Z,18Z)-tetracosapentaenoyl-CoA + AMP + PPi | cytosol | 6.2.1.3 | ACSL4 or ACSBG1 or ACSL3 or ACSBG2 or SLC27A2 or ACSL1 or ACSL6 or ACSL5 or MEIKIN | 10479480, 9784915, 10479480, 9784915
MAR00425 | (4Z,7Z,10Z,13Z,16Z)-DPA + ATP + CoA => (4Z,7Z,10Z,13Z,16Z)-docosapentaenoyl-CoA + AMP + PPi | cytosol | 6.2.1.3 | ACSL4 or ACSBG1 or ACSL3 or ACSBG2 or SLC27A2 or ACSL1 or ACSL6 or ACSL5 or MEIKIN | - Closed in the default model.
MAR00429 | (11Z,14Z)-eicosadienoic acid + ATP + CoA => (11Z,14Z)-eicosadienoyl-CoA + AMP + PPi | cytosol | 6.2.1.3 | ACSL4 or ACSBG1 or ACSL3 or ACSBG2 or SLC27A2 or ACSL1 or ACSL6 or ACSL5 or MEIKIN | - Closed in the default model.
MAR00433 | (13Z,16Z)-docosadienoic acid + ATP + CoA => (13Z,16Z)-docosadienoyl-CoA + AMP + PPi | cytosol | 6.2.1.3 | ACSL4 or ACSBG1 or ACSL3 or ACSBG2 or SLC27A2 or ACSL1 or ACSL6 or ACSL5 or MEIKIN | - Closed in the default model.
MAR00437 | 10,13,16-docosatrienoyl-CoA + AMP + PPi => 10,13,16-docosatriynoic acid + ATP + CoA | cytosol | 6.2.1.3 | ACSL4 or ACSBG1 or ACSL3 or ACSBG2 or SLC27A2 or ACSL1 or ACSL6 or ACSL5 or MEIKIN | - Closed in the default model.

Genes: ACSM3, ACSM2B, ACSM1, ACSM5, ACSM2A, ACSM4, ACSL4, ACSBG1, ACSL3, ACSBG2, SLC27A2, ACSL1, ACSL6, ACSL5, MEIKIN, ACOT2, ACOT4